Primary bile acid biosynthesis in Mycobacterium szulgai
Subsystem of 1787.14 (emmamglass/ProbioticsAndWomensHealth), a genome-scale metabolic model of Mycobacterium szulgai. It holds 5 reactions and 7 genes.
The model file names no subsystems; reactions are grouped by the subsystem or pathway that their identifiers have in BiGG, VMH, KEGG or MetaCyc, so a group may be only a fragment of its pathway.
Identifiers like pcay:FRD00_09620 are KEGG genes, often of other species, which seem to stand in for this genome's matching genes.

- 3alpha,7alpha-Dihydroxy-5beta-cholest-24-enoyl-CoA + H2O <-> 3alpha,7alpha,24-Trihydroxy-5beta-cholestanoyl-CoA in the cytosol. 3Alpha,7Alpha,24-Trihydroxy-5Beta-Cholestanoyl-Coa Hydro-Lyase [3Alpha,7Alpha-Dihydroxy-5Beta-Cholest-24-Enoyl-Coa-Forming] (EC 4.2.1.107), encoded by pcay:FRD00_09620.
- (24R,25R)-3alpha,7alpha,12alpha,24-Tetrahydroxy-5beta-cholestan-26- oyl-CoA <-> 3alpha,7alpha,12alpha-Trihydroxy-5beta-cholest-24-enoyl-CoA + H2O in the cytosol. (24R,25R)-3alpha,7alpha,12alpha,24-tetrahydroxy-5beta-cholestanoyl-CoA hydro-lyase (EC 4.2.1.107), encoded by pcay:FRD00_09620.
- NAD + (24R,25R)-3alpha,7alpha,12alpha,24-Tetrahydroxy-5beta-cholestan-26- oyl-CoA <-> 3alpha,7alpha,12alpha-Trihydroxy-5beta-24-oxocholestanoyl-CoA + NADH + H+ in the cytosol. 3alpha,7alpha,12alpha,24-tetrahydroxy-5beta-cholestanoyl-CoA:NAD+ oxidoreductase (EC 1.1.1.35), encoded by pcay:FRD00_09620.
- (25R)-3alpha,7alpha-Dihydroxy-5beta-cholestanoyl-CoA <-> (25S)-3alpha,7alpha-Dihydroxy-5beta-cholestanoyl-CoA in the cytosol. 3alpha,7alpha-dihydroxy-5beta-cholestanoyl-CoA 25-epimerase (EC 5.1.99.4), encoded by rmg:Rhom172_0675 or mkn:MKAN_07450 or npe:Natpe_3546 or psuu:Psuf_000870 or thu:AC731_008135 or mkn:MKAN_09655.
- (25R)-3alpha,7alpha,12alpha-Trihydroxy-5beta-cholestan-26-oyl-CoA <-> (25S)-3alpha,7alpha,12alpha-Trihydroxy-5beta-cholestan-26-oyl-CoA in the cytosol. 3alpha,7alpha,12alpha-trihydroxy-5beta-cholestan-26-oyl-CoA25-epimerase (EC 5.1.99.4), encoded by rmg:Rhom172_0675 or mkn:MKAN_07450 or npe:Natpe_3546 or psuu:Psuf_000870 or thu:AC731_008135 or mkn:MKAN_09655.